AGORA2 Escherichia coli EPECa12: Reactions with no subsystem
Organism: Escherichia coli EPECa12
39 reactions and 18 genes.

- ADP [cytosol] + 4 H+ [periplasm] + phosphate [cytosol] → ATP [cytosol] + H2O [cytosol] + 3 H+ [cytosol]. ATP synthase (four protons for one ATP), periplasmatic, no gene assigned.
- 2 H+ [cytosol] + 0.5 O2 [cytosol] + Ubiquinol-8 [cytosol] → H2O [cytosol] + 2 H+ [periplasm] + Ubiquinone-8 [cytosol]. cytochrome oxidase bd (ubiquinol-8: 2 protons), periplasmatic, no gene assigned.
- Formate [cytosol] + 3 H+ [cytosol] + Ubiquinone-8 [cytosol] → CO2 [cytosol] + 2 H+ [periplasm] + Ubiquinol-8 [cytosol]. formate dehydrogenase (quinone-8: 2 protons), periplasmatic, no gene assigned.
- Reduced FMN + Isethionic acid + O2 → FMN + glycolaldehyde + H2O + H+ + Sulfite in the cytosol. FMNH2-dependent monooxygenase (EC 1.14.14.5), encoded by WP_000055996.1 or BD53_RS18985.
- Reduced FMN + methanesulfonate + O2 → formaldehyde + FMN + H2O + H+ + Sulfite in the cytosol. FMNH2-dependent monooxygenase (methanesulfonate) (EC 1.14.14.34, 1.14.14.5, 1.14.14.), encoded by WP_000055996.1 or BD53_RS18985.
- ethanesulfonate + Reduced FMN + O2 → Acetaldehyde + FMN + H2O + H+ + Sulfite in the cytosol. FMNH2-dependent monooxygenase (ethanesulfonate), encoded by BD53_RS18985 or WP_000055996.1.
- butanesulfonate + Reduced FMN + O2 → Butanal + FMN + H2O + H+ + Sulfite in the cytosol. FMNH2-dependent monooxygenase (butanesulfonate) (EC 1.14.14.5), encoded by BD53_RS18985 or WP_000055996.1.
- Reduced FMN + hexanesulfonate + O2 → FMN + H2O + H+ + hexanal + Sulfite in the cytosol. FMN-dependent monooxygenase (hexanesulfonate), encoded by WP_000055996.1 or BD53_RS18985.
- Reduced FMN + O2 + sulfoacetate → FMN + glyoxylate + H2O + H+ + Sulfite in the cytosol. FMNH2-dependent monooxygenase (sulfoacetate), encoded by BD53_RS18985 or WP_000055996.1.
- 2 Fe2+ + H+ + NAD+ ⇌ 2 Fe3+ + NADH in the cytosol. Fe2 NAD oxidoreductase, encoded by BD53_RS19600.
- 0.0030965 10-Formyltetrahydrofolate + 0.0030965 2-Demethylmenaquinone 8 + 0.0030965 5-Methyltetrahydrofolate + 0.0030965 acyl carrier protein + 0.025011 Peptidoglycan polymer (n subunits) + 0.0030965 Adenosylcobalamin + 0.42793 L-alanine + 0.0030965 S-Adenosyl-L-methionine + 0.2467 L-arginine + 0.20083 L-asparagine + 0.20083 L-aspartate + 40.1102 ATP + 0.0030965 calcium(2+) + 0.0030965 Chloride + 0.010648 cardiolipin (tetraoctadecanoyl, n-C18:0) + 0.010648 cardiolipin (14-methyl-hexadecanoyl, anteiso-C17) + 0.010648 cardiolipin (15-methyl-hexadecanoyl, iso-C17) + 0.0030965 CoA + 0.0030965 Co2+ + 0.025011 core oligosaccharide lipid A + 0.084104 CTP + 0.0030965 Cu2+ + 0.076147 L-cysteine + 0.015796 dATP + 0.016245 dCTP + 0.016245 dGTP + DNA replication + 0.02504 dTDP-L-rhamnose + 0.015796 dTTP + 0.0030965 FAD + 0.0030965 Fe2+ + 0.0030965 Fe3+ + 0.21909 L-glutamine + 0.21909 L-glutamate + 0.50987 Glycine + 0.0030965 Reduced glutathione + 0.13541 GTP + 35.5403 H2O + 0.079264 L-histidine + 0.2418 L-isoleucine + 0.0030965 potassium + 0.02504 KDO(2)-lipid IV(A) with laurate + 0.37539 L-leucine + 0.28544 L-lysine + 0.1278 L-methionine + 0.0030965 magnesium + 0.0030965 Mn2+ + 0.0030965 Menaquinone 8 + 0.0030965 NAD+ + 0.0030965 NADP+ + 0.010648 phosphatidylethanolamine (dioctadecanoyl, n-C18:0) + 0.010648 Phosphatidylethanolamine (14-methyl-hexadecanoyl, anteiso-C17) + 0.010648 Phosphatidylethanolamine (15-methyl-hexadecanoyl, iso-C17) + 0.010648 Phosphatidylglycerol (dioctadecanoyl, n-C18:0) + 0.010648 Phosphatidylglycerol (14-methyl-hexadecanoyl, anteiso-C17) + 0.010648 Phosphatidylglycerol (15-methyl-hexadecanoyl, iso-C17) + 0.15452 L-phenylalanine + 0.0030965 Protoheme + 0.18435 L-proline + Protein biosynthesis + 0.0030965 Putrescine + 0.0030965 Pyridoxal 5-phosphate + 0.0030965 Ubiquinone-8 + 0.0030965 Riboflavin + RNA transcription + 0.17946 L-serine + 0.0030965 Siroheme + 0.0030965 sulfate + 0.0030965 Spermidine + 0.0030965 5,6,7,8-Tetrahydrofolate + 0.0030965 Thiamine diphosphate + 0.21107 L-threonine + 0.047202 L-tryptophan + 0.12068 L-tyrosine + 0.025011 Undecaprenyl diphosphate + 0.090832 UTP + 0.35223 L-valine + 0.0030965 Zinc → 0.025011 Peptidoglycan polymer (n-1 subunits) + 40 ADP + 0.0030965 apoprotein + Produced biomass + 0.0030965 Cobinamide + 0.0030965 5,6-Dimethylbenzimidazole + 40 H+ + 39.9969 phosphate + 0.4846 Diphosphate in the cytosol. bio1, no gene assigned.
- H+ + NADH + Riboflavin → NAD+ + Reduced riboflavin in the cytosol. flavin reductase (NAD) (EC 1.5.1.36, 1.5.1.41), encoded by BD53_RS20855.
- Reduced ferredoxin + NADP+ → Oxidized ferredoxin + H+ + NADPH in the cytosol. frdo (EC 1.18.1.2), encoded by WP_001286998.1 or BD53_RS03195 or WP_000796320.1.
- Reduced ferredoxin → Oxidized ferredoxin + Hydrogen in the cytosol. hydrogen:ferredoxin oxidoreductase (EC 1.12.7.2), no gene assigned.
- Hydrogen [cytosol] + 2 H+ [cytosol] + Ubiquinone-8 [cytosol] → 2 H+ [periplasm] + Ubiquinol-8 [cytosol]. hydrogenase (ubiquinone-8: 2 protons), periplasmatic, no gene assigned.
- Hydrogen [cytosol] + 2 H+ [cytosol] + Menaquinone 8 [cytosol] → 2 H+ [periplasm] + Menaquinol 8 [cytosol]. Hydrogenase (menaquinone8: 2 protons), periplasmatic, no gene assigned.
- 4 H+ [cytosol] + Menaquinol 8 [cytosol] + 0.5 O2 [cytosol] → H2O [cytosol] + 4 H+ [periplasm] + Menaquinone 8 [cytosol]. Cytochrome oxidase, proton pump (Menaquinol), periplasmatic, no gene assigned.
- H+ + Menaquinone 8 + NADH → Menaquinol 8 + NAD+ in the cytosol. NADH dehydrogenase (menaquinone-8 & 0 protons) (EC 1.6.5.3), encoded by WP_000211045.1 or BD53_RS17840.
- 2 H+ [cytosol] + Menaquinol 8 [cytosol] + 0.5 O2 [cytosol] → H2O [cytosol] + 2 H+ [periplasm] + Menaquinone 8 [cytosol]. cytochrome oxidase bd (menaquinol-8: 2 protons), periplasmatic, no gene assigned.
- Dimethyl sulfoxide + Menaquinol 8 → Dimethyl sulfide + H2O + Menaquinone 8 in the cytosol. Dimethyl sulfoxide reductase (Menaquinol 8) (EC 1.8.5.3), encoded by BD53_RS19180 and BD53_RS19185 and BD53_RS19190.
- Dimethyl sulfoxide [periplasm] + Menaquinol 8 [cytosol] → Dimethyl sulfide [periplasm] + H2O [periplasm] + Menaquinone 8 [cytosol]. Dimethyl sulfoxide reductase (Menaquinol), periplasmatic, no gene assigned.
- 2 H+ [periplasm] + 3 Menaquinol 8 [cytosol] + Nitrite [periplasm] → 2 H2O [periplasm] + 3 Menaquinone 8 [cytosol] + Ammonium [periplasm]. Ammonia-forming cytochrome c nitrite reductase, periplasmic (Menaquinol), periplasmatic, no gene assigned.
- 2 H+ [cytosol] + Menaquinol 8 [cytosol] + Nitrate [cytosol] → H2O [cytosol] + 2 H+ [periplasm] + Menaquinone 8 [cytosol] + Nitrite [cytosol]. Nitrate reductase (Menaquinol-8), periplasmatic, no gene assigned.
- 6 Ferricytochrome c + 2 H2O + Ammonium ⇌ 6 Ferrocytochrome C + 8 H+ + Nitrite in the cytosol. Cytochrome c nitrite reductase (EC 1.7.2.2), encoded by BD53_RS02405.
- Menaquinol 8 [cytosol] + Nitrate [periplasm] → H2O [periplasm] + Menaquinone 8 [cytosol] + Nitrite [periplasm]. Respiratory nitrate reductase, periplasmic (Menaquinol), periplasmatic, no gene assigned.
- 2 H+ [periplasm] + Nitrite [periplasm] + 3 Ubiquinol-8 [cytosol] → 2 H2O [periplasm] + Ammonium [periplasm] + 3 Ubiquinone-8 [cytosol]. Ammonia-forming cytochrome c nitrite reductase, periplasmic (Ubiquinol), periplasmatic, no gene assigned.
- H+ + Menaquinol 8 + Trimethylamine N-oxide → H2O + Menaquinone 8 + trimethylamine in the cytosol. Trimethylamine N-oxide reductase (menaquinol 8) (EC 1.6.6.9), encoded by BD53_RS19190 and BD53_RS19180 and BD53_RS19185.
- H+ [periplasm] + Menaquinol 8 [cytosol] + Trimethylamine N-oxide [periplasm] → H2O [periplasm] + Menaquinone 8 [cytosol] + trimethylamine [periplasm]. Trimethylamine N-oxide reductase menaquinol 8 (extracellular) irreversible, periplasmatic, no gene assigned.
- 2-Demethylmenaquinol 8 [cytosol] + H+ [periplasm] + Trimethylamine N-oxide [periplasm] ⇌ 2-Demethylmenaquinone 8 [cytosol] + H2O [periplasm] + trimethylamine [periplasm]. Trimethylamine N-oxide reductase demethylmenaquinol 8 (extracellular), periplasmatic, no gene assigned.
- 2-Demethylmenaquinone 8 + Hydrogen → 2-Demethylmenaquinol 8 in the cytosol. Hydrogenase (Demethylmenaquinone-8: 2 protons) (EC 1.12.99.6), encoded by (BD53_RS07940 or BD53_RS18800) and (BD53_RS18805 or BD53_RS07925).
- 2-Demethylmenaquinol 8 + Dimethyl sulfoxide → 2-Demethylmenaquinone 8 + Dimethyl sulfide + H2O in the cytosol. Dimethyl sulfoxide reductase (Demethylmenaquinol 8) (EC 1.8.5.3), encoded by BD53_RS19180 and BD53_RS19185 and BD53_RS19190.
- 2-Demethylmenaquinone 8 + H+ + NADH → 2-Demethylmenaquinol 8 + NAD+ in the cytosol. NADH dehydrogenase (demethylmenaquinone-8 & 0 protons) (EC 1.6.5.3), encoded by BD53_RS17840 or WP_000211045.1.
- 2-Demethylmenaquinol 8 [cytosol] + Dimethyl sulfoxide [periplasm] → 2-Demethylmenaquinone 8 [cytosol] + Dimethyl sulfide [periplasm] + H2O [periplasm]. Dimethyl sulfoxide reductase (2-demethylmenaquinone), periplasmatic, no gene assigned.
- 2-Demethylmenaquinol 8 + H+ + Trimethylamine N-oxide → 2-Demethylmenaquinone 8 + H2O + trimethylamine in the cytosol. Trimethylamine N-oxide reductase (demethylmenaquinol 8) (EC 1.6.6.9), encoded by BD53_RS19190 and BD53_RS19180 and BD53_RS19185.
- H+ + NADH + Ubiquinone-8 → NAD+ + Ubiquinol-8 in the cytosol. NADH dehydrogenase (ubiquinone-8 ) (EC 1.6.5.3), encoded by WP_000211045.1 or BD53_RS17840.
- 4.5 H+ [cytosol] + NADH [cytosol] + Ubiquinone-8 [cytosol] → 3.5 H+ [periplasm] + NAD+ [cytosol] + Ubiquinol-8 [cytosol]. NADH dehydrogenase (ubiquinone-8 & 3.5 protons), periplasmatic, no gene assigned.
- 2 H+ [cytosol] + Nitrate [cytosol] + Ubiquinol-8 [cytosol] → H2O [cytosol] + 2 H+ [periplasm] + Nitrite [cytosol] + Ubiquinone-8 [cytosol]. Nitrate reductase (Ubiquinol-8), periplasmatic, no gene assigned.
- Nitrate [periplasm] + Ubiquinol-8 [cytosol] → H2O [periplasm] + Nitrite [periplasm] + Ubiquinone-8 [cytosol]. Respiratory nitrate reductase, periplasmic (Ubiquinol), periplasmatic, no gene assigned.
- Glycerol 3-phosphate + Chinone ⇌ Dihydroxyacetone phosphate + Hydroquinone in the cytosol. sn-glycerol 3-phosphate:quinone oxidoreductase, encoded by WP_000448153.1.

Genes: BD53_RS19180, BD53_RS19185, BD53_RS19190, WP_000055996.1, BD53_RS18985, BD53_RS19600, BD53_RS20855, WP_001286998.1, BD53_RS03195, WP_000796320.1, BD53_RS07940, BD53_RS18800, BD53_RS18805, BD53_RS07925, WP_000211045.1, BD53_RS17840, BD53_RS02405, WP_000448153.1